KBase model GCF_000007825.1: Phenylalanine metabolism
Organism: Bacillus cereus ATCC 14579
5 reactions and 7 genes.
The model file names no subsystems; reactions are grouped by the subsystem or pathway that their identifiers have in BiGG, VMH, KEGG or MetaCyc, so a group may be only a fragment of its pathway.

reaction | equation | compartment | EC | gene rule | PMID
rxn01843_c0: 2-phenylacetamide amidohydrolase | H2O + H+ + 2-Phenylacetamide <=> NH3 + PACT | cytosol | 3.5.1.4 | BC4034 | -
rxn00171_c0: acetaldehyde:NAD+ oxidoreductase (CoA-acetylating) | NAD + CoA + Acetaldehyde <=> NADH + Acetyl-CoA + H+ | cytosol | 1.2.1.10 | BC4365 | -
rxn04750_c0: (S)-3-hydroxyacyl-CoA:NAD+ oxidoreductase | NAD + 4 H+ + (3S)-3-Hydroxyadipyl-CoA <=> NADH + 3-Oxoadipyl-CoA | cytosol | 1.1.1.157, 1.1.1.35 | BC5004 | -
rxn00493_c0: L-Phenylalanine:2-oxoglutarate aminotransferase | 2-Oxoglutarate + L-Phenylalanine <=> L-Glutamate + Phenylpyruvate | cytosol | 2.6.1.1, 2.6.1.5, 2.6.1.57 | BC1546 or (BC2940 and BC1518) | -
rxn00999_c0: Phenylpyruvate:oxygen oxidoreductase (hydroxylating,decarboxylating) | O2 + Phenylpyruvate => CO2 + 2-Hydroxyphenylacetate | cytosol | 1.13.11.27 | BC0252 | -